Bile acid biosynthesis in Homo sapiens (part 2 of 2)
Subsystem of blankName (saracardoso/Metabolic_Models), a genome-scale metabolic model of Homo sapiens. It holds 230 reactions and 97 genes.

117. MAR01685, EC 1.14.13.15
   5beta-cholestane-3alpha,7alpha,26-triol + NADP+ → 3alpha,7alpha-dihydroxy-5beta-cholestan-26-al + H+ + NADPH  (mitochondria)
   Genes: CYP27A1
   Evidence: PMID 1708392, 9660774 Closed in the default model.

118. MAR01693, EC 1.14.13.15
   3alpha,7alpha-dihydroxy-5beta-cholestan-26-al + NADPH + O2 → 3alpha,7alpha-dihydroxy-5beta-cholestanate + H2O + NADP+  (mitochondria)
   Genes: CYP27A1
   Evidence: PMID 1708392, 9660774 Closed in the default model.

119. RE1807M, EC 1.14.13.67
   3alpha,7alpha-dihydroxy-5beta-cholestan-26-al + H2O + NADP+ → 3alpha,7alpha-dihydroxy-5beta-cholestanate + 2 H+ + NADPH  (mitochondria)
   Genes: CYP27A1
   Evidence: PMID 9660774 Closed in the default model.

120. 5-Beta-Cytochrome P450, Family 27, Subfamily A, Polypeptide 1, EC 1.14.13.15
   5beta-cholestane-3alpha,7alpha,26-triol + H+ + NADPH + O2 → 3alpha,7alpha-dihydroxy-5beta-cholestan-26-al + 2 H2O + NADP+  (mitochondria)
   Genes: CYP27A1 Closed in the default model.

121. RE1804M, EC 1.5.3.11
   5beta-cholestane-3alpha,7alpha,26-triol + NAD+ → 3alpha,7alpha-dihydroxy-5beta-cholestan-26-al + H+ + NADH  (mitochondria)
   Genes: CYP27A1
   Evidence: PMID 9660774 Closed in the default model.

122. MAR01687, EC 1.14.15.15
   5beta-cholestane-3alpha,7alpha-diol + H+ + NADPH + O2 → 5beta-cholestane-3alpha,7alpha,27-triol + H2O + NADP+  (mitochondria)
   Genes: CYP27A1
   Evidence: PMID 11454857 Closed in the default model.

123. MAR01689, EC 1.14.15.15
   5beta-cholestane-3alpha,7alpha,27-triol + NAD+ → 3alpha,7alpha-dihydroxy-5beta-cholestan-27-al + H+ + NADH  (mitochondria)
   Genes: CYP27A1
   Evidence: PMID 9660774 Closed in the default model.

124. MAR01691, EC 1.14.13.15
   3alpha,7alpha-dihydroxy-5beta-cholestan-27-al + H2O + NADP+ → 3alpha,7alpha-dihydroxy-5beta-cholestanate + 2 H+ + NADPH  (mitochondria)
   Genes: CYP27A1
   Evidence: PMID 9660774 Closed in the default model.

125. MAR01699, EC 6.2.1.28, 6.2.1.7
   3alpha,7alpha-dihydroxy-5beta-cholestanate + ATP + CoA → 25(R)DHCA-CoA + AMP + PPi  (endoplasmic reticulum)
   Genes: SLC27A5 or SLC27A2
   Evidence: PMID 10198260, 12543708, 3183523 Closed in the default model.

126. MAR01700, EC 6.2.1.28, 6.2.1.7
   3alpha,7alpha-dihydroxy-5beta-cholestanate + ATP + CoA → 25(R)DHCA-CoA + AMP + PPi  (peroxisome)
   Genes: SLC27A5 or SLC27A2
   Evidence: PMID 10198260, 12543708, 3183523

127. MAR01703, EC 5.1.99.4
   25(R)DHCA-CoA → 25(S)DHCA-CoA  (peroxisome)
   Genes: AMACR
   Evidence: PMID 7649182, 11060344, 10655068 Closed in the default model.

128. MAR01704, EC 1.17.99.3
   25(S)DHCA-CoA + O2 → 3alpha,7alpha-dihydroxy-5beta-cholest-24-enoyl-CoA + H2O2  (peroxisome)
   Genes: ACOX2
   Evidence: PMID 8943006, 8387517 Closed in the default model.

129. MAR01706, EC 4.2.1.107
   3alpha,7alpha-dihydroxy-5beta-cholest-24-enoyl-CoA + H2O → (24R,25R)3alpha,7alpha,24-trihydroxy-5beta-cholestanoyl-CoA  (peroxisome)
   Genes: ACAA1 and EHHADH and HSD17B4
   Evidence: PMID 8902629

130. MAR01708, EC 4.2.1.107
   (24R,25R)3alpha,7alpha,24-trihydroxy-5beta-cholestanoyl-CoA + NAD+ → 3alpha,7alpha-dihydroxy-24-oxo-5beta-cholestanoyl coa + H+ + NADH  (peroxisome)
   Genes: ACAA1 and EHHADH and HSD17B4
   Evidence: PMID 8902629

131. MAR01710, EC 2.3.1.176, 2.3.1.154
   3alpha,7alpha-dihydroxy-24-oxo-5beta-cholestanoyl coa + CoA → chenodeoxycholoyl-CoA + propanoyl-CoA  (peroxisome)
   Genes: ACAA1 or SCP2 or MYO5B
   Evidence: PMID 1703300, 10706581

132. MAR01720, EC 2.3.1.65
   chenodeoxycholoyl-CoA + taurine → CoA + taurochenodeoxycholate  (peroxisome)
   Genes: BAAT
   Evidence: PMID 12810727, 6884990

133. Bile Acid Coenzyme A: Amino Acid N-Acyltransferase, EC 2.3.1.65
   chenodeoxycholoyl-CoA + glycine → CoA + glycochenodeoxycholate  (peroxisome)
   Genes: BAAT Closed in the default model.

134. Hydroxysteroid (17-Beta) Dehydrogenase 4
   (24R,25R)3alpha,7alpha,24-trihydroxy-5beta-cholestanoyl-CoA + 2 H+ + 2 NADPH + O2 → 3alpha,7alpha-dihydroxy-5beta-cholest-24-enoyl-CoA + 3 H2O + 2 NADP+  (peroxisome)
   Genes: HSD17B4

135. Acyl-Coenzyme A Oxidase 2, Branched Chain, EC 1.3.3.6
   3alpha,7alpha-dihydroxy-5beta-cholest-24-enoyl-CoA + FADH2 + 0.5 O2 → (24R,25R)3alpha,7alpha,24-trihydroxy-5beta-cholestanoyl-CoA + FAD  (peroxisome)
   Genes: ACOX2
   Evidence: PMID 11181649 Closed in the default model.

136. Peroxisomal Thiolase 2, EC 2.7.7.4
   7 3alpha,7alpha-dihydroxy-5beta-cholest-24-enoyl-CoA + 3 CO2 + 8 CoA + 2 H2O → 8 propanoyl-CoA + 7 Chenodeoxyglycocholoyl Coenzyme A  (peroxisome)
   Genes: SCP2
   Evidence: PMID 1703300

137. Bile Acid Coenzyme A: Amino Acid N-Acyltransferase, EC 2.3.1.65
   glycine + Chenodeoxyglycocholoyl Coenzyme A → CoA + glycochenodeoxycholate  (peroxisome)
   Genes: BAAT

138. Alpha-Methylacyl Coenzyme A Racemase (Reductase), EC 5.1.99.4
   25(R)DHCA-CoA + 0.5 O2 → 3alpha,7alpha-dihydroxy-5beta-cholest-24-enoyl-CoA + H2O  (peroxisome)
   Genes: AMACR

139. Propionyl Coenzyme A C2-Trimethyltridecanoyltransferase, EC 2.3.1.154
   25(R)DHCA-CoA + CoA + O2 → chenodeoxycholoyl-CoA + H2O + propanoyl-CoA  (peroxisome)
   Genes: SCP2
   Evidence: PMID 10706581

140. MAR01727, EC 6.2.1.7
   AMP + chenodeoxycholoyl-CoA + PPi → ATP + chenodiol + CoA  (endoplasmic reticulum)
   Genes: SLC27A5 or SLC27A2
   Evidence: PMID 10749848, 10884298, 15026425, 438652, 6173037 Closed in the default model.

141. MAR01735, EC 1.14.13.98
   cholesterol + H+ + NADPH + O2 → 24-hydroxycholesterol + H2O + NADP+  (cytosol)
   Genes: CYP46A1
   Evidence: PMID 14640697, 10377398

142. MAR01737, EC 1.14.13.99
   24-hydroxycholesterol + H+ + NADPH + O2 → cholest-5-ene-3beta,7alpha,24(S)-triol + H2O + NADP+  (cytosol)
   Genes: CYP39A1
   Evidence: PMID 10748047 Closed in the default model.

143. MAR01738, EC 1.1.1.181
   cholest-5-ene-3beta,7alpha,24(S)-triol + NAD+ → 4-cholesten-7alpha,24(S)-diol-3-one + H+ + NADH  (cytosol)
   Genes: HSD3B7
   Evidence: PMID 12679481, 11067870 Closed in the default model.

144. MAR01739, EC 1.14.13.95
   4-cholesten-7alpha,24(S)-diol-3-one + H+ + NADPH + O2 → 4-cholesten-7alpha,12alpha,24(S)-triol-3-one + H2O + NADP+  (cytosol)
   Genes: CYP8B1
   Evidence: PMID 10051404 Closed in the default model.

145. MAR01740, EC 1.3.1.3
   4-cholesten-7alpha,12alpha,24(S)-triol-3-one + H+ + NADPH → 5beta-cholestan-7alpha,12alpha,24(S)-triol-3-one + NADP+  (cytosol)
   Genes: AKR1D1
   Evidence: PMID 7508385 Closed in the default model.

146. MAR01742, EC 1.1.1.50
   5beta-cholestan-7alpha,12alpha,24(S)-triol-3-one + H+ + NADPH → 5beta-cholestan-3alpha,7alpha,12alpha,24(S)-tetrol + NADP+  (cytosol)
   Genes: AKR1C4
   Evidence: PMID 11158055 Closed in the default model.

147. MAR01741, EC 1.3.1.3
   4-cholesten-7alpha,24(S)-diol-3-one + H+ + NADPH → 5beta-cholestan-7alpha,24(S)-diol-3-one + NADP+  (cytosol)
   Genes: AKR1D1
   Evidence: PMID 7508385 Closed in the default model.

148. MAR01743, EC 1.1.1.50
   5beta-cholestan-7alpha,24(S)-diol-3-one + H+ + NADPH → 5beta-cholestan-3alpha,7alpha,24(S)-triol + NADP+  (cytosol)
   Genes: AKR1C4
   Evidence: PMID 11158055 Closed in the default model.

149. MAR01746, EC 1.14.13.15
   5beta-cholestan-3alpha,7alpha,12alpha,24(S)-tetrol + H+ + NADPH + O2 → 5beta-cholestan-3alpha,7alpha,12alpha,24(S),27-pentol + H2O + NADP+  (mitochondria)
   Genes: CYP27A1
   Evidence: PMID 1708392, 2019602, 9660774 Closed in the default model.

150. MAR01748, EC 1.14.13.15
   5beta-cholestan-3alpha,7alpha,12alpha,24(S),27-pentol + H+ + NADPH + O2 → 3alpha,7alpha,12alpha,24(S)-tetrahydroxy-5beta-cholestan-27-al + 2 H2O + NADP+  (mitochondria)
   Genes: CYP27A1
   Evidence: PMID 1708392, 9660774 Closed in the default model.

151. MAR01750, EC 1.14.13.15
   3alpha,7alpha,12alpha,24(S)-tetrahydroxy-5beta-cholestan-27-al + NADPH + O2 → H2O + NADP+ + tetraHCA  (mitochondria)
   Genes: CYP27A1
   Evidence: PMID 1708392, 9660774 Closed in the default model.

152. MAR01747, EC 1.14.13.15
   5beta-cholestan-3alpha,7alpha,24(S)-triol + H+ + NADPH + O2 → 5beta-cholestan-3alpha,7alpha,24(S),27-tetrol + H2O + NADP+  (mitochondria)
   Genes: CYP27A1
   Evidence: PMID 1708392, 2019602, 9660774 Closed in the default model.

153. MAR01749, EC 1.14.13.15
   5beta-cholestan-3alpha,7alpha,24(S),27-tetrol + H+ + NADPH + O2 → 3alpha,7alpha,24(S)-trihydroxy-5beta-cholestan-27-al + 2 H2O + NADP+  (mitochondria)
   Genes: CYP27A1
   Evidence: PMID 1708392, 9660774 Closed in the default model.

154. MAR01751, EC 1.14.13.15
   3alpha,7alpha,24(S)-trihydroxy-5beta-cholestan-27-al + NADPH + O2 → 3,7,24THCA + H2O + NADP+  (mitochondria)
   Genes: CYP27A1
   Evidence: PMID 1708392, 9660774 Closed in the default model.

155. MAR01754, EC 6.2.1.7
   ATP + CoA + tetraHCA → 25(R)TetraHCA-CoA + AMP + PPi  (cytosol)
   Genes: SLC27A5 or SLC27A2
   Evidence: PMID 10479480, 10749848, 11980911 Closed in the default model.

156. MAR01756, EC 6.2.1.7
   3,7,24THCA + ATP + CoA → 3,7,24THCA-CoA + AMP + PPi  (cytosol)
   Genes: SLC27A5 or SLC27A2
   Evidence: PMID 10479480, 10749848, 11980911 Closed in the default model.

157. MAR01760, EC 5.1.99.4
   25(R)TetraHCA-CoA → (24R,25R)3alpha,7alpha,12alpha,24-tetrahydroxy-5beta-cholestanoyl-CoA  (peroxisome)
   Genes: AMACR
   Evidence: PMID 7649182, 11060344, 10655068 Closed in the default model.

158. MAR01761, EC 5.1.99.4
   3,7,24THCA-CoA → (24R,25R)3alpha,7alpha,24-trihydroxy-5beta-cholestanoyl-CoA  (peroxisome)
   Genes: AMACR
   Evidence: PMID 7649182, 11060344, 10655068 Closed in the default model.

159. MAR01762, EC 1.14.13.15
   cholesterol + H+ + NADPH + O2 → 27-hydroxycholesterol + H2O + NADP+  (mitochondria)
   Genes: CYP27A1
   Evidence: PMID 1708392 Closed in the default model.

160. MAR01765, EC 1.14.13.100
   27-hydroxycholesterol + H+ + NADPH + O2 → cholest-5-ene-3beta,7alpha,27-triol + H2O + NADP+  (cytosol)
   Genes: CYP7B1
   Evidence: PMID 10588945 Closed in the default model.

161. MAR01766, EC 1.1.1.181
   cholest-5-ene-3beta,7alpha,27-triol + NAD+ → 4-cholesten-7alpha,27-diol-3-one + H+ + NADH  (cytosol)
   Genes: HSD3B7
   Evidence: PMID 12679481, 11067870 Closed in the default model.

162. MAR01767, EC 1.14.13.95
   4-cholesten-7alpha,27-diol-3-one + H+ + NADPH + O2 → 4-cholesten-7alpha,12alpha,27-triol-3-one + H2O + NADP+  (cytosol)
   Genes: CYP8B1
   Evidence: PMID 10051404 Closed in the default model.

163. MAR01768, EC 1.3.1.3
   4-cholesten-7alpha,12alpha,27-triol-3-one + H+ + NADPH → 5beta-cholestan-7alpha,12alpha,27-triol-3-one + NADP+  (cytosol)
   Genes: AKR1D1
   Evidence: PMID 7508385 Closed in the default model.

164. MAR01770, EC 1.1.1.50
   5beta-cholestan-7alpha,12alpha,27-triol-3-one + H+ + NADPH → 5beta-cholestane-3alpha,7alpha,12alpha,26-tetrol + NADP+  (cytosol)
   Genes: AKR1C4
   Evidence: PMID 11158055 Closed in the default model.

165. MAR01769, EC 1.3.1.3
   4-cholesten-7alpha,27-diol-3-one + H+ + NADPH → 5beta-cholestan-7alpha,27-diol-3-one + NADP+  (cytosol)
   Genes: AKR1D1
   Evidence: PMID 7508385 Closed in the default model.

166. MAR01771, EC 1.1.1.50
   5beta-cholestan-7alpha,27-diol-3-one + H+ + NADPH → 5beta-cholestane-3alpha,7alpha,26-triol + NADP+  (cytosol)
   Genes: AKR1C4
   Evidence: PMID 11158055 Closed in the default model.

167. MAR01776, EC 1.14.99.38
   cholesterol + H+ + NADPH + O2 → 25-hydroxycholesterol + H2O + NADP+  (endoplasmic reticulum)
   Genes: CH25H
   Evidence: PMID 9852097

168. MAR01777, EC 1.14.13.100
   25-hydroxycholesterol + H+ + NADPH + O2 → cholest-5-ene-3beta,7alpha,25-triol + H2O + NADP+  (endoplasmic reticulum)
   Genes: CYP7B1
   Evidence: PMID 10588945 Closed in the default model.

169. Cholest-5-Ene-3Beta, 7Alpha-Diol:NAD+ 3-Oxidoreductase Bile Acid Biosynthesis, EC 1.1.1.181
   25-hydroxycholesterol + NADP+ → 7alpha-hydroxycholest-4-en-3-one + H+ + NADPH  (endoplasmic reticulum)
   Genes: HSD3B7
   Evidence: PMID 12679481 Closed in the default model.

170. MAR01781, EC 1.14.99.38
   cholesterol + H+ + NADPH + O2 → 20-hydroxycholesterol + H2O + NADP+  (endoplasmic reticulum)
   Genes: CH25H
   Evidence: PMID 9852097 Closed in the default model.

171. MAR01783, EC 1.1.1.145, 5.3.3.1
   20-hydroxycholesterol + NAD+ → 7alpha-hydroxycholest-4-en-3-one + H+ + NADH  (endoplasmic reticulum)
   Genes: HSD3B1 or HSD3B2
   Evidence: PMID 11067870, 11454857, 10599696, 1401999 Closed in the default model.

172. MAR01784, EC 1.14.99.38
   cholesterol + H+ + NADPH + O2 → 26-hydroxycholesterol + H2O + NADP+  (mitochondria)
   Genes: CH25H
   Evidence: PMID 9852097 Closed in the default model.

173. RE2814M, EC 3.5.1.14
   26-hydroxycholesterol + NAD+ → H+ + NADH + 7alpha-hydroxycholest-4-en-3-one  (mitochondria) Closed in the default model.

174. MAR01785, EC 1.14.99.38
   cholesterol + H+ + NADPH + O2 → 26-hydroxycholesterol + H2O + NADP+  (endoplasmic reticulum)
   Genes: CH25H
   Evidence: PMID 9852097 Closed in the default model.

175. MAR01787
   26-hydroxycholesterol + NAD+ → 7alpha-hydroxycholest-4-en-3-one + H+ + NADH  (endoplasmic reticulum) Closed in the default model.

176. Oxysterol 7Alpha-Hydroxylase
   26-hydroxycholesterol + H+ + NADPH + O2 → H2O + NADP+ + cholest-5-ene-3beta,7alpha,27-triol  (endoplasmic reticulum)
   Genes: CYP7B1 Closed in the default model.

177. MAR01786, EC 1.14.99.38
   cholesterol + H+ + NADPH + O2 → 26-hydroxycholesterol + H2O + NADP+  (cytosol)
   Genes: CH25H
   Evidence: PMID 9852097

178. MAR01797, EC 1.14.13.-
   26-hydroxycholesterol + H+ + NADPH + O2 → cholest-5-ene-3beta,7alpha,27-triol + H2O + NADP+  (cytosol)
   Genes: CYP2E1 or CYP27A1
   Evidence: PMID 11181760, 11067870, 11454857 Closed in the default model.

179. MAR01810, EC 1.14.13.67
   5beta-cholestan-3alpha,7alpha,12alpha-triol + H+ + NADPH + O2 → 5beta-cholestane-3alpha,7alpha,12alpha,25-tetrol + H2O + NADP+  (endoplasmic reticulum)
   Genes: CYP3A4
   Evidence: PMID 11454857, 9931427, 10706592

180. MAR01811, EC 1.14.13.15
   5beta-cholestane-3alpha,7alpha,12alpha,25-tetrol + H+ + NADPH + O2 → 5beta-cholestane-3alpha,7alpha,12alpha,24s,25-pentol + H2O + NADP+  (endoplasmic reticulum)
   Genes: CYP27A1
   Evidence: PMID 11454857

181. MAR01813, EC 1.1.1.-
   3alpha,7alpha,12alpha,25-tetrahydroxy-5beta-cholestane-24-one + H+ + NADPH ⇌ 5beta-cholestane-3alpha,7alpha,12alpha,24s,25-pentol + NADP+  (endoplasmic reticulum)
   Genes: HSD17B14 or HSD3B7 or DHRS2 or HTATIP2 or RDH10 or MDH1B or RDH12 or CBR4 or CTBP1 or RDH13 or BDH2 or HSD11B1L or SDR9C7 or SDR16C5 or HSD11B2 or SDR42E2 or SDR42E1 or WWOX or AKR1C1 or ADH5 or AKR1B10 or HSD17B11 or AKR1C4 or HSD17B8 or AKR1B15 or RDH14
   Evidence: PMID 9931427, 10706592

182. MAR01831, EC 1.14.13.17
   cholate + H2O + NADP+ → 3alpha,12alpha-dihydroxy-5beta-cholanate + H+ + NADPH + O2  (endoplasmic reticulum)
   Genes: CYP7A1
   Evidence: PMID 12393855, 11344576

183. MAR01833, EC 6.2.1.7
   3alpha,12alpha-dihydroxy-5beta-cholanate + ATP + CoA → AMP + deoxycholoyl-CoA + PPi  (endoplasmic reticulum)
   Genes: SLC27A5 or SLC27A2
   Evidence: PMID 6639941 Closed in the default model.

184. UDP-Glucuronosyltransferase (UGT) ER (deoxycholic acid), EC 2.4.1.17
   3alpha,12alpha-dihydroxy-5beta-cholanate + UDP-glucuronate → UDP + Deoxycholic acid-24glucuronide, CDA-24G  (endoplasmic reticulum)
   Genes: UGT2B7 or UGT2A1
   Evidence: PMID 23756265, 21995321

185. UDP-Glucuronosyltransferase (UGT) ER (deoxycholic acid), EC 2.4.1.17
   3alpha,12alpha-dihydroxy-5beta-cholanate + UDP-glucuronate → UDP + Deoxycholic acid-3glucuronide, CDA-3G  (endoplasmic reticulum)
   Genes: UGT2B7 or UGT2A1
   Evidence: PMID 23756265, 21995321

186. MAR01840, EC 1.14.13.95
   H+ + lithocholate + NADPH + O2 → 3alpha,12alpha-dihydroxy-5beta-cholanate + H2O + NADP+  (endoplasmic reticulum)
   Genes: CYP8B1
   Evidence: PMID 11980911 Closed in the default model.

187. MAR01842, EC 6.2.1.-, 2.3.1.65
   AMP + H+ + PPi + taurolithocholate → ATP + lithocholate + taurine  (peroxisome)
   Genes: BAAT
   Evidence: PMID 11980911, 11980911 Closed in the default model.

188. MAR01846, EC 2.8.2.14
   glycolithocholate + PAPS → H+ + PAP + sulfoglycolithocholate  (cytosol)
   Genes: SULT2A1

189. MAR03908, EC 1.13.11.20
   cysteine + O2 → 3-sulfinoalanine + 2 H+  (cytosol)
   Genes: CDO1
   Evidence: PMID 7524679

190. MAR03910, EC 4.1.1.15, 4.1.1.29
   3-sulfinoalanine + 2 H+ → CO2 + hypotaurine  (cytosol)
   Genes: GAD1 or GAD2 or CSAD
   Evidence: PMID 1516767, 6128735, 6956856 Closed in the default model.

191. MAR08063
   2 3-sulfinoalanine + 2 H+ + O2 → 2 L-cysteate  (cytosol) Closed in the default model.

192. MAR08065, EC 4.1.1.15, 4.1.1.29
   H+ + L-cysteate → CO2 + taurine  (cytosol)
   Genes: GAD1 or GAD2 or CSAD Closed in the default model.

193. MAR04679, EC 1.13.11.19
   cysteamine + O2 → H+ + hypotaurine  (cytosol)
   Genes: ADO
   Evidence: PMID 17153586, 17581819, 3657558

194. MAR08064
   2 3-sulfinoalanine + 2 H+ + O2 → 2 L-cysteate  (mitochondria)

195. Cytochrome P450, Family 46, Subfamily A, Polypeptide 1
   cholesterol + H+ + NADPH + O2 → H2O + NADP+ + 24-hydroxycholesterol  (endoplasmic reticulum)
   Genes: CYP46A1 Closed in the default model.

196. Oxysterol 7-Alpha-Hydroxylase, EC 1.14.13.15
   H+ + NADPH + O2 + 24-hydroxycholesterol → H2O + NADP+ + cholest-5-ene-3beta,7alpha,24(S)-triol  (endoplasmic reticulum)
   Genes: CYP39A1 Closed in the default model.

197. Steroid Delta-Isomerase, EC 5.3.3.1
   NAD+ + 20-hydroxycholesterol → H+ + NADH + 7alpha-hydroxycholest-4-en-3-one  (mitochondria)
   Genes: HSD3B1 or HSD3B2
   Evidence: PMID 10599696, 11067870, 11454857, 1401999 Closed in the default model.

198. 3Alpha-Hydroxysteroid 3-Dehydrogenase (Si-Specific), EC 1.1.1.50
   5beta-cholestane-3alpha,7alpha-diol + 2 NADP+ → 2 H+ + 2 NADPH + 7alpha-hydroxycholest-4-en-3-one  (mitochondria)
   Evidence: PMID 11454857 Closed in the default model.

199. Formation of 7-Ketolithocholate
   H+ + NADPH + O2 + Chenodeoxycholate → 2 H2O + NADP+ + 7-Ketolithocholate  (cytosol)
   Evidence: PMID 11344576, 6631218

200. Formation of Ursodeoxycholate
   H+ + NADPH + 7-Ketolithocholate → NADP+ + ursodeoxycholate  (cytosol)
   Evidence: PMID 11344576, 6631218

201. Formation of Ursodeoxycholyl Coa
   ATP + CoA + ursodeoxycholate → AMP + PPi + Ursodeoxycholyl Coenzyme A  (cytosol)
   Evidence: PMID 11344576, 6631218

202. Ursodeoxycholic acid sulfotransferase, EC 2.8.2.14
   PAPS + ursodeoxycholate → H+ + PAP + Ursodeoxycholic acid 3-sulfate  (cytosol)
   Genes: SULT2A1
   Evidence: PMID 16949895, 19131563, 25210150

203. MAR10128
   ATP + CoA + ursodeoxycholate → AMP + PPi + ursodeoxycholoyl-CoA  (cytosol) Closed in the default model.

204. MAR10129
   H2O + ursodeoxycholoyl-CoA → CoA + H+ + ursodeoxycholate  (cytosol) Closed in the default model.

205. 3-dehydro-chenodehydroxycholic acid formation, EC 1.14.13.97
   H+ + NADPH + O2 + Chenodeoxycholate → 2 H2O + NADP+ + 3-Dehydrochenodeoxychollyc acid; 7oxo-3alpha-hydroxy-5beta-cholan-24-oic acid  (cytosol)
   Genes: CYP3A4
   Evidence: PMID 15708356, 17263554 Closed in the default model.

206. UDP-Glucuronosyltransferase (UGT) (cholic acid), EC 2.4.1.17
   cholate + UDP-glucuronate → UDP + Cholic acid-24glucuronide, CA-24G  (endoplasmic reticulum)
   Genes: UGT2A1
   Evidence: PMID 10529008, 8244999, 21995321, 23756265 Closed in the default model.

207. UDP-Glucuronosyltransferase (UGT) cytosolic (chenodeoxycholic acid), EC 2.4.1.17
   UDP-glucuronate + Chenodeoxycholate → UDP + Chenodeoxycholic acid-24glucuronide, CDCA-24G  (cytosol)
   Genes: UGT2A3 or UGT2A1 or UGT1A3
   Evidence: PMID 17058234, 23756265, 25210150 Closed in the default model.

208. UDP-Glucuronosyltransferase (UGT) (chenodeoxycholic acid), EC 2.4.1.17
   UDP-glucuronate + Chenodeoxycholate → UDP + Chenodeoxycholic acid-24glucuronide, CDCA-24G  (endoplasmic reticulum)
   Genes: UGT2A3 or UGT2A1 or UGT1A3
   Evidence: PMID 17058234, 23756265, 25210150 Closed in the default model.

209. UDP-Glucuronosyltransferase (UGT) cytosolic (chenodeoxycholic acid), EC 2.4.1.17
   UDP-glucuronate + Chenodeoxycholate → UDP + Chenodeoxycholic acid-3glucuronide, CDCA-3G  (cytosol)
   Genes: UGT2A3 or UGT2B7 or UGT2A1
   Evidence: PMID 17058234, 23756265, 25210150, 16749861, 10529008 Closed in the default model.

210. UDP-Glucuronosyltransferase (UGT) ER (chenodeoxycholic acid), EC 2.4.1.17
   UDP-glucuronate + Chenodeoxycholate → UDP + Chenodeoxycholic acid-3glucuronide, CDCA-3G  (endoplasmic reticulum)
   Genes: UGT2A3 or UGT2B7 or UGT2A1
   Evidence: PMID 17058234, 23756265, 25210150, 16749861, 10529008 Closed in the default model.

211. Chenodeoxycholic acid 6alpha-hydroxylase, EC 1.14.13.97
   H+ + NADPH + O2 + Chenodeoxycholate → H2O + NADP+ + Hyocholic acid; gamma-Muricholate  (cytosol)
   Genes: CYP3A4
   Evidence: PMID 10216279, 17263554 Closed in the default model.

212. UDP-Glucuronosyltransferase (UGT) cytosolic (hyocholic acid), EC 2.4.1.17
   UDP-glucuronate + Hyocholic acid; gamma-Muricholate → UDP + Hyocholic acid-24glucuronide, HCA-24G  (cytosol)
   Genes: UGT2A3 or UGT2B7 or UGT2A1
   Evidence: PMID 10529008, 8244999, 21995321, 23756265 Closed in the default model.

213. UDP-Glucuronosyltransferase (UGT) cytosolic (hyocholic acid), EC 2.4.1.17
   UDP-glucuronate + Hyocholic acid; gamma-Muricholate → UDP + Hyocholic acid-6glucuronide, HCA-6G  (cytosol)
   Genes: UGT2B4 or UGT2B7
   Evidence: PMID 10529008, 8244999, 23756265

214. UDP-Glucuronosyltransferase (UGT) (hyocholic acid), EC 2.4.1.17
   UDP-glucuronate + Hyocholic acid; gamma-Muricholate → UDP + Hyocholic acid-24glucuronide, HCA-24G  (endoplasmic reticulum)
   Genes: UGT2A3 or UGT2B7 or UGT2A1
   Evidence: PMID 10529008, 8244999, 21995321, 23756265 Closed in the default model.

215. UDP-Glucuronosyltransferase (UGT) ER (hyocholic acid), EC 2.4.1.17
   UDP-glucuronate + Hyocholic acid; gamma-Muricholate → UDP + Hyocholic acid-6glucuronide, HCA-6G  (endoplasmic reticulum)
   Genes: UGT2B4 or UGT2B7
   Evidence: PMID 10529008, 8244999, 23756265

216. UDP-Glucuronosyltransferase (UGT) (hyodeoxycholic acid), EC 2.4.1.17
   UDP-glucuronate + hyodeoxycholate → H+ + UDP + Hyodeoxycholic acid-24glucuronide, HDCA-24G  (endoplasmic reticulum)
   Genes: UGT2A3 or UGT2A1 or UGT1A3
   Evidence: PMID 10529008, 8244999, 21995321, 23756265 Closed in the default model.

217. UDP-Glucuronosyltransferase (UGT) ER (hyodeoxycholic acid), EC 2.4.1.17
   UDP-glucuronate + hyodeoxycholate → H+ + UDP + Hyodeoxycholic acid-6glucuronide, HDCA-6G  (endoplasmic reticulum)
   Genes: UGT2A3 or UGT2B4 or UGT2B7 or UGT2A1
   Evidence: PMID 10529008, 8244999, 23756265 Closed in the default model.

218. UDP-Glucuronosyltransferase (UGT) ER (lithocholic acid), EC 2.4.1.17
   lithocholate + UDP-glucuronate → UDP + Lithocholic acid-24glucuronide, CDCA-24G  (endoplasmic reticulum)
   Genes: UGT2A3 or UGT2B7 or UGT2A1 or UGT1A3
   Evidence: PMID 17058234, 23756265, 25210150 Closed in the default model.

219. UDP-Glucuronosyltransferase (UGT) ER (lithocholic acid), EC 2.4.1.17
   lithocholate + UDP-glucuronate → UDP + Lithocholic acid-3glucuronide, CDCA-3G  (endoplasmic reticulum)
   Genes: UGT2A3 or UGT2B7 or UGT2A1
   Evidence: PMID 17058234, 23756265, 25210150, 16749861, 10529008, 21995321 Closed in the default model.

220. Taurodeoxycholic acid sulfotransferase, EC 2.8.2.14
   PAPS + taurodeoxycholate → H+ + PAP + Taurodeoxycholic acid 3-sulfate  (cytosol)
   Genes: SULT2A1
   Evidence: PMID 16949895, 19131563, 25210150 Closed in the default model.

221. MAR10080
   ATP + CoA + alpha-muricholic acid → AMP + PPi + alpha-muricholoyl-CoA  (cytosol)
   Evidence: PMID 17404808, 19498215 Closed in the default model.

222. MAR10092
   H2O + alpha-muricholoyl-CoA → CoA + H+ + alpha-muricholic acid  (cytosol)
   Evidence: PMID 12810727, 6884990 Closed in the default model.

223. MAR10094, EC 6.2.1.7
   ATP + CoA + beta-muricholic acid → AMP + PPi + beta-muricholoyl-CoA  (cytosol)
   Evidence: PMID 12810727, 6884990 Closed in the default model.

224. MAR10095
   H2O + beta-muricholoyl-CoA → CoA + H+ + beta-muricholic acid  (cytosol)
   Evidence: PMID 12810727, 6884990 Closed in the default model.

225. MAR10097, EC 6.2.1.7
   ATP + CoA + omega-muricholic acid → AMP + PPi + omega-muricholoyl-CoA  (cytosol)
   Evidence: PMID 12810727, 6884990 Closed in the default model.

226. MAR10098
   H2O + omega-muricholoyl-CoA → CoA + H+ + omega-muricholic acid  (cytosol)
   Evidence: PMID 12810727, 6884990 Closed in the default model.

227. MAR10105, EC 6.2.1.7
   ATP + CoA + hyocholic acid → AMP + PPi + hyocholoyl-CoA  (cytosol)
   Evidence: PMID 12810727, 6884990 Closed in the default model.

228. MAR10106
   H2O + hyocholoyl-CoA → CoA + H+ + hyocholic acid  (cytosol)
   Evidence: PMID 12810727, 6884990 Closed in the default model.

229. MAR10111, EC 6.2.1.7
   ATP + CoA + dehydrocholic acid → AMP + PPi + dehydrocholoyl-CoA  (cytosol)
   Evidence: PMID 12810727, 6884990 Closed in the default model.

230. MAR10112
   H2O + dehydrocholoyl-CoA → CoA + H+ + dehydrocholic acid  (cytosol)
   Evidence: PMID 12810727, 6884990 Closed in the default model.